One subsystem of AGORA2 Salmonella enterica subsp enterica serovar Agona str 65 H 72, a genome-scale metabolic model of Salmonella enterica subsp enterica serovar Agona str 65 H 72, version 2.01: 44 reactions and 67 genes.

1. 1-Pyrroline-4-hydroxy-2-carboxylate aminohydrolase (decyclizing), EC 3.5.4.22
   1-Pyrroline-4-hydroxy-2-carboxylate + H2O + H+ <-> 2,5-Dioxopentanoate + Ammonium  (cytosol)
   Genes: SA65_RS19255

2. 5-deoxyadenosine nuclosidase
   5-Deoxyadenosine + H2O -> 5-deoxyribose + Adenine  (cytosol)

3. acetylornithine transaminase, EC 2.6.1.11
   N(2)-acetyl-L-ornithine + 2-Oxoglutarate <-> 2-acetamido-5-oxopentanoate + L-glutamate  (cytosol)
   Genes: 1265671.3.3687_7.peg

4. glutamate 5-kinase, EC 2.7.2.11
   ATP + L-glutamate -> ADP + L-Glutamate 5-phosphate  (cytosol)
   Genes: 1265671.3.3676.peg

5. Glutamate-5-semialdehyde dehydrogenase, reversible, EC 1.2.1.41
   L-Glutamate 5-phosphate + H+ + NADPH <-> L-Glutamate 5-semialdehyde + NADP+ + phosphate  (cytosol)
   Genes: SA65_RS23515

6. ornithine transacetylase, EC 2.3.1.35
   N(2)-acetyl-L-ornithine + L-glutamate <-> N-acetyl-L-glutamate(2-) + Ornithine  (cytosol)
   Genes: 1265671.3.3688.peg

7. acetylglutamate kinase, EC 2.7.2.8
   N-acetyl-L-glutamate(2-) + ATP -> N-acetyl-L-gamma-glutamyl phosphate(3-) + ADP  (cytosol)
   Genes: (SA65_RS23560 or WP_001068660.1) or (SA65_RS23560 or WP_001068660.1)

8. L-Arginine:glycine amidinotransferase
   4-Aminobutanoate + L-arginine <-> 4-Guanidinobutanoate + Ornithine  (cytosol)
   Genes: SA65_RS17820 or SA65_RS23590 or SA65_RS24960 or WP_000130175.1

9. 4-Guanidinobutanoate amidinohydrolase
   4-Guanidinobutanoate + H2O <-> 4-Aminobutanoate + Urea  (cytosol)
   Genes: SA65_RS11280 or WP_001180680.1

10. Adenosylmethionine Decarboxylase, EC 4.1.1.50
   S-Adenosyl-L-methionine + H+ -> S-Adenosylmethioninamine + CO2  (cytosol)
   Genes: SA65_RS26225

11. allophanate hydrolase, EC 3.5.1.54
   Allophanate + H2O + 3 H+ -> 2 CO2 + 2 Ammonium  (cytosol)
   Genes: SA65_RS11030 and SA65_RS11035

12. amidase, EC 3.5.1.4
   4-Guanidinobutanamide + H2O -> 4-Guanidinobutanoate + Ammonium  (cytosol)
   Genes: SA65_RS23445

13. amidase, EC 3.5.1.4
   H2O + 2-Phenylacetamide -> Ammonium + phenylacetate  (cytosol)
   Genes: SA65_RS23445

14. amidase, EC 3.5.1.4
   Acetamide + H2O -> Acetate + Ammonium  (cytosol)
   Genes: SA65_RS23445

15. amidase, EC 3.5.1.4
   Acrylamide + H2O -> acrylate + Ammonium  (cytosol)
   Genes: SA65_RS23445

16. Arginine deiminase, EC 3.5.3.6
   L-arginine + H2O -> L-citrulline + Ammonium  (cytosol)
   Genes: (SA65_RS23125 or WP_000410847.1) or (SA65_RS23125 or WP_000410847.1)

17. arginine decarboxylase, EC 4.1.1.19
   L-arginine + H+ -> agmatinium(2+) + CO2  (cytosol)
   Genes: SA65_RS10795 or SA65_RS08970 or (WP_000978690.1 or WP_001278580.1)

18. agmatinase, EC 3.5.3.11
   agmatinium(2+) + H2O -> Putrescine + Urea  (cytosol)
   Genes: SA65_RS08925 or WP_000105550.1

19. Spermidine:putrescine 4-aminobutyltransferase
   Putrescine + Spermidine <-> trimethylenediaminium + Homospermidine  (cytosol)
   Genes: WP_000197213.1 or SA65_RS23640

20. Putrescine:putrescine 4-aminobutyltransferase (ammonia-forming)
   2 Putrescine <-> Homospermidine + Ammonium  (cytosol)
   Genes: WP_000197213.1 or SA65_RS23640

21. Putrescine Transaminase, EC 2.6.1.29
   2-Oxoglutarate + Putrescine -> 4-Aminobutanal + L-glutamate  (cytosol)
   Genes: WP_000581214.1 or SA65_RS11815

22. Arginine racemase
   L-arginine <-> D-arginine  (cytosol)
   Genes: SA65_RS26285 or SA65_RS17425

23. Arginine succinyltransferase, EC 2.3.1.109
   L-arginine + Succinyl-CoA -> CoA + H+ + N2-Succinyl-L-arginine  (cytosol)
   Genes: SA65_RS19805 or WP_001263885.1

24. Succinylarginine dihydrolase, EC 2.6.1.69
   2 H2O + 2 H+ + N2-Succinyl-L-arginine -> CO2 + 2 Ammonium + N2-Succinyl-L-ornithine  (cytosol)
   Genes: (SA65_RS19795 or WP_000123949.1) or (WP_000410847.1 or SA65_RS23125)

25. Succinylornithine transaminase, EC 2.6.1.81
   2-Oxoglutarate + N2-Succinyl-L-ornithine -> L-glutamate + N2-Succinyl-L-glutamate 5-semialdehyde  (cytosol)
   Genes: SA65_RS19810

26. Succinylglutamic semialdehyde dehydrogenase, EC 1.2.1.71
   H2O + NAD+ + N2-Succinyl-L-glutamate 5-semialdehyde -> 2 H+ + NADH + N2-Succinyl-L-glutamate  (cytosol)
   Genes: SA65_RS19800

27. Succinylglutamate desuccinylase, EC 3.5.1.96
   H2O + N2-Succinyl-L-glutamate -> L-glutamate + Succinate  (cytosol)
   Genes: (SA65_RS19790 or WP_000368450.1) or (WP_000368450.1 or SA65_RS19790)

28. Carbamate kinase, EC 2.7.2.2
   ATP + CO2 + Ammonium <-> ADP + Carbamoyl phosphate + 2 H+  (cytosol)
   Genes: SA65_RS23120 or WP_000428749.1 or SA65_RS18690 or WP_000855343.1

29. N-acetylornithine carbamoyltransferase, EC 2.1.3.9
   N(2)-acetyl-L-ornithine + Carbamoyl phosphate -> N-Acetyl-L-citrulline + phosphate  (cytosol)
   Genes: SA65_RS08915 or WP_000087326.1 or SA65_RS17825 or WP_000098645.1 or WP_000593034.1

30. Creatinine iminohydrolase
   creatinine + H2O + H+ <-> N-Methylhydantoin + Ammonium  (cytosol)
   Genes: SA65_RS15490 or WP_001176284.1

31. L-Erythro-4-Hydroxyglutamate:2-Oxoglutarate Aminotransferase, EC 2.6.1.1
   2-Oxoglutarate + erythro-4-hydroxy-L-glutamate(1-) -> 4-hydroxy-2-oxoglutarate(2-) + L-glutamate  (cytosol)
   Genes: SA65_RS16720 or WP_000462653.1

32. 2-dehydro-3-deoxy-phosphogluconate aldolase, EC 4.1.2.14
   4-hydroxy-2-oxoglutarate(2-) <-> glyoxylate + Pyruvate  (cytosol)
   Genes: (SA65_RS12785 and (SA65_RS23025 or SA65_RS12785 or SA65_RS14830)) or (SA65_RS14830 or SA65_RS12785 or SA65_RS23025)

33. gamma-glutamyl-gamma aminobutyric acid dehydrogenase, EC 1.2.1.-
   gamma-glutamyl-gamma-butyraldehyde + H2O + NADP+ <-> gamma-glutamyl-gamma aminobutyric acid + 2 H+ + NADPH  (cytosol)
   Genes: SA65_RS13705 or WP_000799940.1 or WP_001289141.1

34. Gamma-glutamyl-gamma aminobutyric acid dehydrogenase, NAD, EC 1.2.1.-
   gamma-glutamyl-gamma-butyraldehyde + H2O + NAD+ <-> gamma-glutamyl-gamma aminobutyric acid + 2 H+ + NADH  (cytosol)
   Genes: WP_000799940.1 or WP_001289141.1 or SA65_RS13705

35. S-Adenosyl-L-methionine:[myelin-basic-protein]-arginine N-omega methyltransferase
   S-Adenosyl-L-methionine + [Myeline basic protein] L-arginine <-> S-Adenosyl-L-homocysteine + H+ + [Myeline basic protein] N(omega)-methyl-L-arginine  (cytosol)
   Genes: WP_000095952.1

36. methylthioadenosine nucleosidase, EC 3.2.2.16
   5-Methylthioadenosine + H2O -> 5-Methylthio-D-ribose + Adenine  (cytosol)
   Genes: SA65_RS27195 and SA65_RS27195

37. L-ProlineNADP+ 5-oxidoreductase, EC 1.5.1.2
   NADP+ + L-proline <-> 1-Pyrroline-5-carboxylate + 2 H+ + NADPH  (cytosol)
   Genes: WP_000412193.1 or SA65_RS19395

38. L-ProlineNAD+ 5-Oxidoreductase, EC 1.5.1.2, 1.5.99.8
   NAD+ + L-proline -> 1-Pyrroline-5-carboxylate + 2 H+ + NADH  (cytosol)
   Genes: SA65_RS19395 or WP_000412193.1

39. Proline Dehydrogenase, EC 1.5.-.-, 1.5.99.8
   FAD + L-proline -> 1-Pyrroline-5-carboxylate + FADH2 + H+  (cytosol)
   Genes: SA65_RS17055

40. Proline dehydrogenase (trans-4-Hydroxy-L-proline), EC 1.5.99.8
   trans-4-hydroxy-L-proline + FAD <-> L-1-Pyrroline-3-hydroxy-5-carboxylate + FADH2 + H+  (cytosol)
   Genes: SA65_RS17055

41. Glutathionylspermidine amidase, EC 3.5.1.78
   Glutathionylspermidine + H2O -> Reduced glutathione + Spermidine  (cytosol)
   Genes: SA65_RS25665

42. Glutathionylspermidine synthetase, EC 6.3.1.8
   ATP + Reduced glutathione + Spermidine -> ADP + Glutathionylspermidine + H+ + phosphate  (cytosol)
   Genes: SA65_RS25665 or WP_000442833.1

43. Spermidine acetyltransferase, EC 2.3.1.57
   Acetyl-CoA + Spermidine -> N(1)-acetylspermidinium(2+) + CoA + H+  (cytosol)
   Genes: WP_000199997.1 or SA65_RS16545

44. Spermidine acetyltransferase (N8), EC 2.3.1.57, 2.6.1.29
   Acetyl-CoA + Spermidine -> CoA + H+ + N(8)-acetylspermidinium(2+)  (cytosol)
   Genes: WP_000199997.1 or SA65_RS16545

Genes: SA65_RS19255, SA65_RS11280, WP_001180680.1, SA65_RS23560, WP_001068660.1, SA65_RS08915, WP_000087326.1, SA65_RS17825, WP_000098645.1, WP_000593034.1, 1265671.3.3687_7.peg, SA65_RS26225, SA65_RS08925, WP_000105550.1, SA65_RS11030, SA65_RS11035, SA65_RS23445, SA65_RS17820, SA65_RS23590, SA65_RS24960, WP_000130175.1, SA65_RS23125, WP_000410847.1, SA65_RS10795, SA65_RS08970, WP_000978690.1, WP_001278580.1, SA65_RS26285, SA65_RS17425, SA65_RS19805, WP_001263885.1, SA65_RS23120, WP_000428749.1, SA65_RS18690, WP_000855343.1, SA65_RS15490, WP_001176284.1, SA65_RS12785, SA65_RS23025, SA65_RS14830, SA65_RS16720, WP_000462653.1, SA65_RS23515, SA65_RS13705, WP_000799940.1, WP_001289141.1, 1265671.3.3676.peg, SA65_RS25665, WP_000442833.1, WP_000095952.1, SA65_RS27195, 1265671.3.3688.peg, WP_000412193.1, SA65_RS19395, SA65_RS17055, WP_000197213.1, SA65_RS23640, WP_000581214.1, SA65_RS11815, SA65_RS19795, WP_000123949.1, SA65_RS19790, WP_000368450.1, SA65_RS19800, SA65_RS19810, WP_000199997.1, SA65_RS16545

Subsystem: Arginine and proline metabolism